One subsystem of SRR9222392.asm1 (Gibbons-Lab/2021_microbiome_course_data), a genome-scale metabolic model of an organism or community that the file does not name: 13 reactions and 12 genes.
The model file names no subsystems; reactions are grouped by the subsystem or pathway that their identifiers have in BiGG, VMH, KEGG or MetaCyc, so a group may be only a fragment of its pathway.

1. Alkaline phosphatase  Dihydroneopterin, EC 3.1.3.1
   2-Amino-4-hydroxy-6-(erythro-1,2,3-trihydroxypropyl)dihydropteridine triphosphate + 3 H2O -> Dihydroneopterin + 2 H+ + 3 Phosphate  (cytosol)
   Genes: k79_343_77 or k79_797_3

2. Folate reductase, EC 1.5.1.3
   Folate + NADPH + H+ -> 7,8-Dihydrofolate + NADP+  (cytosol)
   Genes: k79_797_126

3. Formate-tetrahydrofolate ligase, EC 6.3.4.3
   ATP + Formate + 5,6,7,8-Tetrahydrofolate -> 10-Formyltetrahydrofolate + ADP + Phosphate  (cytosol)
   Genes: k79_100_14 or k79_884_75

4. Methenyltetrahydrofolate cyclohydrolase, EC 1.5.1.15, 3.5.4.9
   H2O + 5,10-Methenyltetrahydrofolate <-> 10-Formyltetrahydrofolate + H+  (cytosol)
   Genes: k79_100_14 or k79_884_75

5. Glycolaldehyde dehydrogenase, EC 1.2.1.21
   Glycolaldehyde + H2O + NAD+ -> Glycolate + 2 H+ + NADH  (cytosol)
   Genes: k79_797_12

6. Glycine Cleavage System, EC 1.4.4.2, 1.8.1.4, 2.1.2.10
   Glycine + NAD+ + 5,6,7,8-Tetrahydrofolate -> CO2 + 5,10-Methylenetetrahydrofolate + NADH + Ammonium  (cytosol)
   Genes: k79_611_109

7. Methylenetetrahydrofolate dehydrogenase (NADP), EC 1.5.1.5
   5,10-Methylenetetrahydrofolate + NADP+ <-> 5,10-Methenyltetrahydrofolate + NADPH  (cytosol)
   Genes: k79_100_14 or k79_884_75

8. Methenyltetrahydrofolate cyclohydrolase, EC 1.5.1.15, 3.5.4.9
   H2O + 5,10-Methenyltetrahydrofolate -> 10-Formyltetrahydrofolate + H+  (cytosol)
   Genes: k79_100_14

9. Tetrahydrofolate aminomethyltransferase, EC 2.1.2.10
   H2O + 5,10-Methenyltetrahydrofolate -> 5-Formyltetrahydrofolate + H+  (cytosol)
   Genes: k79_100_13

10. 5 formethyltetrahydrofolate cyclo ligase, EC 6.3.3.2
   5-Formyltetrahydrofolate + ATP -> ADP + 5,10-Methenyltetrahydrofolate + Phosphate  (cytosol)
   Genes: k79_699_71

11. Methylenetetrahydrofolate dehydrogenase  NAD, EC 1.5.1.15
   5,10-Methylenetetrahydrofolate + NAD+ -> 5,10-Methenyltetrahydrofolate + NADH  (cytosol)
   Genes: k79_100_14

12. 2-amino-4-hydroxy-6-hydroxymethyldihydropteridine diphosphokinase
   2 Amino 4 hydroxy 6 hydroxymethyl 7 8 dihydropteridine + ATP -> 2 Amino 4 hydroxy 6 hydroxymethyl 7 8 dihydropteridine diphosphate + AMP + H+  (cytosol)
   Genes: k79_206_15 or k79_403_55 or k79_403_57

13. Dihydropteroate synthase, EC 2.5.1.15
   2 Amino 4 hydroxy 6 hydroxymethyl 7 8 dihydropteridine diphosphate + 4-Aminobenzoate -> Dihydropteroate + Diphosphate  (cytosol)
   Genes: k79_403_55

Genes: k79_343_77, k79_797_3, k79_403_55, k79_797_126, k79_699_71, k79_100_14, k79_884_75, k79_797_12, k79_611_109, k79_206_15, k79_403_57, k79_100_13

Subsystem: Folate Metabolism